Histidine metabolism in Eubacterium plexicaudatum ASF492
Subsystem of EMBL GEMs Eubacterium plexicaudatum ASF492, a genome-scale metabolic model of Eubacterium plexicaudatum ASF492. It holds 9 reactions and 10 genes.
The model file names no subsystems; reactions are grouped by the subsystem or pathway that their identifiers have in BiGG, VMH, KEGG or MetaCyc, so a group may be only a fragment of its pathway.

reaction | equation | compartment | EC | gene rule | PMID
PRMICI: 1-(5-phosphoribosyl)-5-[(5-phosphoribosylamino)methylideneamino)imidazole-4-carboxamide isomerase | 1-(5-Phosphoribosyl)-5-[(5-phosphoribosylamino)methylideneamino]imidazole-4-carboxamide <-> 5-[(5-phospho-1-deoxyribulos-1-ylamino)methylideneamino]-1-(5-phosphoribosyl)imidazole-4-carboxamide | cytosol | 5.3.1.16 | WP_004066663.1 | -
IG3PS: Imidazole-glycerol-3-phosphate synthase | L-Glutamine + 5-[(5-phospho-1-deoxyribulos-1-ylamino)methylideneamino]-1-(5-phosphoribosyl)imidazole-4-carboxamide -> 5-Amino-1-(5-Phospho-D-ribosyl)imidazole-4-carboxamide + D-erythro-1-(Imidazol-4-yl)glycerol 3-phosphate + L-Glutamate + H+ | cytosol | 4.1.3.- | WP_004062101.1 or WP_004062103.1 or (WP_004062101.1 and WP_004062103.1) | -
IGPDH: Imidazoleglycerol-phosphate dehydratase | D-erythro-1-(Imidazol-4-yl)glycerol 3-phosphate -> H2O + 3-(Imidazol-4-yl)-2-oxopropyl phosphate | cytosol | 4.2.1.19 | WP_004065720.1 | -
HSTPT: Histidinol-phosphate transaminase | L-Glutamate + 3-(Imidazol-4-yl)-2-oxopropyl phosphate -> 2-Oxoglutarate + L-Histidinol phosphate | cytosol | 2.6.1.9 | WP_004061910.1 | -
HISTP: Histidinol-phosphatase | H2O + L-Histidinol phosphate -> L-Histidinol + Phosphate | cytosol | 3.1.3.15 | WP_004063751.1 | -
HISTD: Histidinol dehydrogenase | H2O + L-Histidinol + 2 Nicotinamide adenine dinucleotide -> 3 H+ + L-Histidine + 2 Nicotinamide adenine dinucleotide - reduced | cytosol | 1.1.1.23 | WP_004053353.1 | -
PRPPS: Phosphoribosylpyrophosphate synthetase | ATP + Alpha-D-Ribose 5-phosphate <-> AMP + H+ + 5-Phospho-alpha-D-ribose 1-diphosphate | cytosol | 2.7.6.1 | WP_004065417.1 | -
ATPPRT: ATP phosphoribosyltransferase | ATP + 5-Phospho-alpha-D-ribose 1-diphosphate -> Diphosphate + 1-(5-Phosphoribosyl)-ATP | cytosol | 2.4.2.17 | WP_004053355.1 | -
PRATPP: Phosphoribosyl-ATP pyrophosphatase | H2O + 1-(5-Phosphoribosyl)-ATP -> H+ + Diphosphate + 1-(5-Phosphoribosyl)-AMP | cytosol | 3.6.1.31 | WP_004053351.1 | -